# Metabolic pathways - Pygoscelis adeliae (Adelie penguin) (part 4 of 12)
KEGG pathway padl01100
Organism: Pygoscelis adeliae (Adelie penguin) (Eukaryotes > Animals > Birds > other Neoaves)
Genes are placed on KEGG's reference pathway by orthology. The organism may not use every step.
Only part of this genome's gene assignments is listed here.

Betaine biosynthesis, choline => betaine (module M00555, complete in this genome)
2. Betaine aldehyde <=> Betaine. Betaine aldehyde + NAD+ + H2O <=> Betaine + NADH + 2 H+ (R02565, EC 1.2.1.8). Catalysed by aldehyde dehydrogenase family 7 member A1: ALDH7A1 (103914477). Alternatively: Betaine aldehyde + NADP+ + H2O <=> Betaine + NADPH + 2 H+ (R02566, EC 1.2.1.8). Catalysed by aldehyde dehydrogenase family 7 member A1: ALDH7A1.

Glycosphingolipid biosynthesis, ganglio series, LacCer => GT3 (module M00069, complete in this genome)
1. Lactosylceramide <=> GM3. CMP-N-acetylneuraminate + Lactosylceramide <=> CMP + GM3 (R05937, EC 2.4.3.9). Catalysed by lactosylceramide alpha-2,3-sialyltransferase (sialyltransferase 9): ST3GAL5 (103923514).
2. GM3 <=> GD3. CMP-N-acetylneuraminate + GM3 <=> CMP + GD3 (R05940, EC 2.4.3.8). Catalysed by alpha-N-acetylneuraminate alpha-2,8-sialyltransferase (sialyltransferase 8A): ST8SIA1 (103924330).
3. GD3 <=> GT3. CMP-N-acetylneuraminate + GD3 <=> CMP + GT3 (R05947, EC 2.4.3.8). Catalysed by alpha-N-acetyl-neuraminate alpha-2,8-sialyltransferase (sialyltransferase 8E): ST8SIA5 (103916032); alpha-N-acetylneuraminate alpha-2,8-sialyltransferase (sialyltransferase 8A): ST8SIA1.

Phosphatidylcholine (PC) biosynthesis, choline => PC (module M00090, complete in this genome)
1. Choline <=> Choline phosphate. ATP + Choline <=> ADP + Choline phosphate (R01021, EC 2.7.1.32). Catalysed by choline/ethanolamine kinase: CHKA (103919899).
2. Choline phosphate <=> CDP-choline. CTP + Choline phosphate <=> Diphosphate + CDP-choline (R01890, EC 2.7.7.15). Catalysed by choline-phosphate cytidylyltransferase: PCYT1B (103914497), PCYT1A (103916575).
3. CDP-choline <=> Phosphatidylcholine. CDP-choline + 1,2-Diacyl-sn-glycerol <=> CMP + Phosphatidylcholine (R01321, EC 2.7.8.2). Catalysed by diacylglycerol cholinephosphotransferase: CHPT1 (103924522); choline/ethanolamine phosphotransferase: CEPT1 (103926254).

Phosphatidylcholine (PC) biosynthesis, PE => PC (module M00091, complete in this genome)
1. Phosphatidylethanolamine <=> Phosphatidyl-N-methylethanolamine. S-Adenosyl-L-methionine + Phosphatidylethanolamine <=> S-Adenosyl-L-homocysteine + Phosphatidyl-N-methylethanolamine (R02056, EC 2.1.1.17). Catalysed by phosphatidylethanolamine/phosphatidyl-N-methylethanolamine N-methyltransferase: PEMT (103918797).
2. Phosphatidyl-N-methylethanolamine <=> Phosphatidyl-N-dimethylethanolamine. S-Adenosyl-L-methionine + Phosphatidyl-N-methylethanolamine <=> S-Adenosyl-L-homocysteine + Phosphatidyl-N-dimethylethanolamine (R03424, EC 2.1.1.71). Catalysed by phosphatidylethanolamine/phosphatidyl-N-methylethanolamine N-methyltransferase: PEMT.
3. Phosphatidyl-N-dimethylethanolamine <=> Phosphatidylcholine. S-Adenosyl-L-methionine + Phosphatidyl-N-dimethylethanolamine <=> S-Adenosyl-L-homocysteine + Phosphatidylcholine (R01320, EC 2.1.1.71). Catalysed by phosphatidylethanolamine/phosphatidyl-N-methylethanolamine N-methyltransferase: PEMT.

Phosphatidylethanolamine (PE) biosynthesis, ethanolamine => PE (module M00092, complete in this genome)
1. Ethanolamine <=> Ethanolamine phosphate. ATP + Ethanolamine <=> ADP + Ethanolamine phosphate (R01468, EC 2.7.1.82). Catalysed by ethanolamine kinase: ETNK2 (103919860), ETNK1 (103924331); choline/ethanolamine kinase: CHKA.
2. Ethanolamine phosphate <=> CDP-ethanolamine. CTP + Ethanolamine phosphate <=> Diphosphate + CDP-ethanolamine (R02038, EC 2.7.7.14). Catalysed by ethanolamine-phosphate cytidylyltransferase: PCYT2 (103917413).
3. CDP-ethanolamine <=> Phosphatidylethanolamine. CDP-ethanolamine + 1,2-Diacyl-sn-glycerol <=> CMP + Phosphatidylethanolamine (R02057, EC 2.7.8.1). Catalysed by ethanolaminephosphotransferase: 103923143, SELENOI (103923908); choline/ethanolamine phosphotransferase: CEPT1.

Glycogen biosynthesis, glucose-1P => glycogen/starch (module M00854, complete in this genome)
1. D-Glucose 1-phosphate <=> UDP-glucose. Reaction R00289 (UGP2), as in step 1 of module M00129.
2. UDP-glucose <=> Amylose. UDP-glucose + Amylose <=> UDP + Amylose (R00292, EC 2.4.1.11). Catalysed by glycogen synthase: GYS2 (103924326); glycogenin: GYG2 (103923047), GYG1 (103925284).
3. From the substrate of step 1: D-Glucose 1-phosphate <=> ADP-glucose. Reaction R00948.
4. ADP-glucose <=> Amylose. Reaction R02421.
5. Amylose <=> Starch (R02110, EC 2.4.1.18). Catalysed by 1,4-alpha-glucan branching enzyme: GBE1 (103920203).

Lipoic acid biosynthesis, animals and bacteria, octanoyl-ACP => dihydrolipoyl-H => dihydrolipoyl-E2 (module M00883, complete in this genome)
1. Octanoyl-[acp] <=> [Glycine cleavage system H]-N6-octanoyl-L-lysine. Octanoyl-[acp] + Glycine cleavage system H <=> [Glycine cleavage system H]-N6-octanoyl-L-lysine + Acyl-carrier protein (R12428, EC 2.3.1.181). Catalysed by lipoyl(octanoyl) transferase 2: LIPT2 (103921124).
2. [Glycine cleavage system H]-N6-octanoyl-L-lysine <=> Dihydrolipoylprotein. [Glycine cleavage system H]-N6-octanoyl-L-lysine + [Fe-S] cluster scaffold protein carrying a [4Fe-4S]2+ cluster + 2 S-Adenosyl-L-methionine + 2 Reduced [2Fe-2S] ferredoxin + 8 H+ <=> Dihydrolipoylprotein + [Fe-S] cluster scaffold protein + 2 Hydrogen sulfide + 4 Fe2+ + 2 L-Methionine + 2 5'-Deoxyadenosine + 2 Oxidized [2Fe-2S] ferredoxin (R12424, EC 2.8.1.8). Catalysed by lipoyl synthase: LIAS (103924021).
3. Dihydrolipoylprotein <=> Enzyme N6-(dihydrolipoyl)lysine. Dihydrolipoylprotein + Lipoyl-carrier protein E2 <=> Glycine cleavage system H + Enzyme N6-(dihydrolipoyl)lysine (R12432, EC 2.3.1.204). Catalysed by lipoyltransferase 1: LIPT1 (103916538).

Betaine metabolism, animals, betaine => glycine (module M00974, complete in this genome)
1. Betaine <=> N,N-Dimethylglycine. Betaine + L-Homocysteine <=> N,N-Dimethylglycine + L-Methionine (R02821, EC 2.1.1.5). Catalysed by betaine-homocysteine S-methyltransferase: 103919765.
2. N,N-Dimethylglycine <=> Sarcosine. N,N-Dimethylglycine + Tetrahydrofolate + Electron-transferring flavoprotein <=> Sarcosine + 5,10-Methylenetetrahydrofolate + Reduced electron-transferring flavoprotein (R01565, EC 1.5.8.4). Catalysed by dimethylglycine dehydrogenase: DMGDH (103919764).
3. Sarcosine <=> Glycine. Sarcosine + Tetrahydrofolate + Electron-transferring flavoprotein <=> Glycine + 5,10-Methylenetetrahydrofolate + Reduced electron-transferring flavoprotein (R00611, EC 1.5.8.3). Catalysed by sarcosine dehydrogenase: SARDH (103915344).

GDP-Man biosynthesis, Man => GDP-Man (module M01015, complete in this genome)
1. D-Mannose <=> D-Mannose 6-phosphate. ATP + D-Mannose <=> ADP + D-Mannose 6-phosphate (R01326, EC 2.7.1.1). Catalysed by hexokinase: HK1, HKDC1, HK3, HK2.
2. D-Mannose 6-phosphate <=> D-Mannose 1-phosphate (R01818, EC 5.4.2.8). Catalysed by phosphomannomutase: PMM1 (103915775), PMM2 (103917557).
3. D-Mannose 1-phosphate <=> GDP-mannose. GTP + D-Mannose 1-phosphate <=> Diphosphate + GDP-mannose (R00885, EC 2.7.7.13). Catalysed by mannose-1-phosphate guanylyltransferase: GMPPA (103920503).

Polyamine biosynthesis, arginine => ornithine => putrescine (module M00134, complete in this genome)
1. L-Arginine <=> L-Ornithine. L-Arginine + H2O <=> L-Ornithine + Urea (R00551, EC 3.5.3.1). Catalysed by arginase: ARG2 (103914365).
2. L-Ornithine <=> Putrescine. L-Ornithine <=> Putrescine + CO2 (R00670, EC 4.1.1.17). Catalysed by ornithine decarboxylase: ODC1 (103924038).

GABA biosynthesis, eukaryotes, putrescine => GABA (module M00135, complete in this genome)
1. Putrescine <=> N-Acetylputrescine. Reaction R01156.
2. N-Acetylputrescine <=> N4-Acetylaminobutanal. N-Acetylputrescine + H2O + Oxygen <=> N4-Acetylaminobutanal + Ammonia + Hydrogen peroxide (R04025, EC 1.4.3.4). Catalysed by monoamine oxidase: 103912595, 103912610.
3. N4-Acetylaminobutanal <=> 4-Acetamidobutanoate. N4-Acetylaminobutanal + NAD+ + H2O <=> 4-Acetamidobutanoate + NADH + H+ (R05050, EC 1.2.1.3). Catalysed by aldehyde dehydrogenase (NAD+): 103913706, ALDH2 (103925670); aldehyde dehydrogenase family 9 member A1: ALDH9A1 (103914112); aldehyde dehydrogenase family 7 member A1: ALDH7A1.
4. 4-Acetamidobutanoate <=> 4-Aminobutanoate. Reaction R01987.

Lactosylceramide biosynthesis (module M00066, complete in this genome)
1. N-Acylsphingosine <=> Glucosylceramide. UDP-glucose + N-Acylsphingosine <=> UDP + Glucosylceramide (R01497, EC 2.4.1.80). Catalysed by ceramide glucosyltransferase: UGCG (103921094).
2. Glucosylceramide <=> Lactosylceramide. Glucosylceramide + UDP-alpha-D-galactose <=> Lactosylceramide + UDP (R03354, EC 2.4.1.274). Catalysed by beta-1,4-galactosyltransferase 6: B4GALT6 (103923152); beta-1,4-galactosyltransferase 5: B4GALT5 (103919346).

Glutathione biosynthesis, glutamate => glutathione (module M00118, complete in this genome)
1. L-Glutamate <=> gamma-L-Glutamyl-L-cysteine. ATP + L-Glutamate + L-Cysteine <=> ADP + Orthophosphate + gamma-L-Glutamyl-L-cysteine (R00894, EC 6.3.2.2). Catalysed by glutamate---cysteine ligase catalytic subunit: GCLC (103924626); glutamate---cysteine ligase regulatory subunit: GCLM (103925188).
2. gamma-L-Glutamyl-L-cysteine <=> Glutathione. ATP + gamma-L-Glutamyl-L-cysteine + Glycine <=> ADP + Orthophosphate + Glutathione (R00497, EC 6.3.2.3). Catalysed by glutathione synthase: GSS (103912429).

Sphingosine degradation (module M00100, complete in this genome)
1. Sphingosine <=> Sphingosine 1-phosphate. Sphingosine + ATP <=> Sphingosine 1-phosphate + ADP (R01926, EC 2.7.1.91). Catalysed by sphingosine kinase: SPHK1 (103921013).
2. Sphingosine 1-phosphate <=> Ethanolamine phosphate. Sphingosine 1-phosphate <=> Ethanolamine phosphate + Hexadecenal (R06516, EC 4.1.2.27). Catalysed by sphinganine-1-phosphate aldolase: SGPL1 (103918471).

Glycosphingolipid biosynthesis, globo-series, LacCer => Gb4Cer (module M00068, complete in this genome)
1. Lactosylceramide <=> Globotriaosylceramide. UDP-D-galactose + Lactosylceramide <=> UDP + Globotriaosylceramide (R05960, EC 2.4.1.228). Catalysed by lactosylceramide 4-alpha-galactosyltransferase: A4GALT (103924312), 103924314.
2. Globotriaosylceramide <=> Globoside. UDP-N-acetyl-D-galactosamine + Globotriaosylceramide <=> UDP + Globoside (R05962, EC 2.4.1.79). Catalysed by galactosylgalactosylglucosylceramide beta-D-acetylgalactosaminyltransferase: B3GALNT1 (103925238).

Glycosphingolipid biosynthesis, lacto-series, LacCer => Lc4Cer (module M00070, complete in this genome)
1. Lactosylceramide <=> Lc3Cer. UDP-N-acetyl-D-glucosamine + Lactosylceramide <=> UDP + Lc3Cer (R05971, EC 2.4.1.206). Catalysed by beta-1,3-N-acetylglucosaminyltransferase 5: B3GNT5 (103914981).
2. Lc3Cer <=> Lc4Cer. UDP-D-galactose + Lc3Cer <=> UDP + Lc4Cer (R06006, EC 2.4.1.86). Catalysed by beta-1,3-galactosyltransferase 5: B3GALT5 (103920330); beta-1,3-galactosyltransferase 1: B3GALT1 (103918153); beta-1,3-galactosyltransferase 2: B3GALT2 (103913987), 103914839.

Glycogen degradation, glycogen => glucose-6P (module M00855, complete in this genome)
1. Starch <=> D-Glucose 1-phosphate. Starch + Orthophosphate <=> Amylose + D-Glucose 1-phosphate (R02111, EC 2.4.1.1). Catalysed by glycogen phosphorylase: PYGL (103916016), PYGB (103923108); glycogen debranching enzyme: AGL (103925100).
2. D-Glucose 1-phosphate <=> D-Glucose 6-phosphate (R08639, EC 5.4.2.2). Catalysed by phosphoglucomutase: PGM1 (103913335).

GDP-L-Fuc biosynthesis, GDP-Man => GDP-L-Fuc (module M01016, complete in this genome)
1. GDP-mannose <=> GDP-4-dehydro-6-deoxy-D-mannose. GDP-mannose <=> GDP-4-dehydro-6-deoxy-D-mannose + H2O (R00888, EC 4.2.1.47). Catalysed by GDPmannose 4,6-dehydratase: GMDS (103919065).
2. GDP-4-dehydro-6-deoxy-D-mannose <=> GDP-L-fucose. GDP-L-fucose + NADP+ <=> GDP-4-dehydro-6-deoxy-D-mannose + NADPH + H+ (R05692, EC 1.1.1.271). Catalysed by GDP-L-fucose synthase: GFUS (103922163).

Bile acid biosynthesis, cholesterol => cholate/chenodeoxycholate (module M00104, partly present)
1. Cholesterol <=> 7alpha-Hydroxycholesterol. Cholesterol + Oxygen + [Reduced NADPH---hemoprotein reductase] <=> 7alpha-Hydroxycholesterol + [Oxidized NADPH---hemoprotein reductase] + H2O (R01463, EC 1.14.14.23). Catalysed by cholesterol 7alpha-monooxygenase: 103923674.
2. 7alpha-Hydroxycholesterol <=> 7alpha-Hydroxycholest-4-en-3-one. 7alpha-Hydroxycholesterol + NAD+ <=> 7alpha-Hydroxycholest-4-en-3-one + NADH + H+ (R04263, EC 1.1.1.181). Catalysed by cholest-5-ene-3beta,7alpha-diol 3beta-dehydrogenase: 103912915.
3. 7alpha-Hydroxycholest-4-en-3-one <=> 4-Cholesten-7alpha,12alpha-diol-3-one. 7alpha-Hydroxycholest-4-en-3-one + [Reduced NADPH---hemoprotein reductase] + Oxygen <=> 4-Cholesten-7alpha,12alpha-diol-3-one + [Oxidized NADPH---hemoprotein reductase] + H2O (R04826, EC 1.14.14.139). Catalysed by sterol 12-alpha-hydroxylase: 103924714.
4. 4-Cholesten-7alpha,12alpha-diol-3-one <=> 7alpha,12alpha-Dihydroxy-5beta-cholestan-3-one. 7alpha,12alpha-Dihydroxy-5beta-cholestan-3-one + NADP+ <=> 4-Cholesten-7alpha,12alpha-diol-3-one + NADPH + H+ (R04823, EC 1.3.1.3). Catalysed by 3-oxo-5-beta-steroid 4-dehydrogenase: AKR1D1 (103924517).
5. 7alpha,12alpha-Dihydroxy-5beta-cholestan-3-one <=> 3alpha,7alpha,12alpha-Trihydroxy-5beta-cholestane. Reaction R04824 or R04825.
6. 3alpha,7alpha,12alpha-Trihydroxy-5beta-cholestane <=> 3alpha,7alpha,12alpha,26-Tetrahydroxy-5beta-cholestane. 3alpha,7alpha,12alpha-Trihydroxy-5beta-cholestane + Oxygen + 2 H+ + 2 Reduced adrenal ferredoxin <=> 3alpha,7alpha,12alpha,26-Tetrahydroxy-5beta-cholestane + H2O + 2 Oxidized adrenal ferredoxin (R04807, EC 1.14.15.15). Catalysed by cholestanetriol 26-monooxygenase: 103917680.
7. 3alpha,7alpha,12alpha,26-Tetrahydroxy-5beta-cholestane <=> 3alpha,7alpha,12alpha-Trihydroxy-5beta-cholestan-26-al (R08759, EC 1.14.15.15). Catalysed by cholestanetriol 26-monooxygenase: 103917680.
8. 3alpha,7alpha,12alpha-Trihydroxy-5beta-cholestan-26-al <=> 3alpha,7alpha,12alpha-Trihydroxy-5beta-cholestanoate. 3alpha,7alpha,12alpha-Trihydroxy-5beta-cholestan-26-al + Oxygen + 2 H+ + 2 Reduced adrenal ferredoxin <=> 3alpha,7alpha,12alpha-Trihydroxy-5beta-cholestanoate + H2O + 2 Oxidized adrenal ferredoxin (R08761, EC 1.14.15.15). Catalysed by cholestanetriol 26-monooxygenase: 103917680.
9. 3alpha,7alpha,12alpha-Trihydroxy-5beta-cholestanoate <=> (25R)-3alpha,7alpha,12alpha-Trihydroxy-5beta-cholestan-26-oyl-CoA. Reaction R08733.
10. (25R)-3alpha,7alpha,12alpha-Trihydroxy-5beta-cholestan-26-oyl-CoA <=> (25S)-3alpha,7alpha,12alpha-Trihydroxy-5beta-cholestan-26-oyl-CoA (R08734, EC 5.1.99.4). Catalysed by alpha-methylacyl-CoA racemase: AMACR (103912209).
11. (25S)-3alpha,7alpha,12alpha-Trihydroxy-5beta-cholestan-26-oyl-CoA <=> (24E)-3alpha,7alpha,12alpha-Trihydroxy-5beta-cholest-24-enoyl-CoA. Reaction R08735 (ACOX2), as in step 1 of module M00862.
12. (24E)-3alpha,7alpha,12alpha-Trihydroxy-5beta-cholest-24-enoyl-CoA <=> (24R,25R)-3alpha,7alpha,12alpha,24-Tetrahydroxy-5beta-cholestanoyl-CoA. Reaction R04813 (HSD17B4), as in step 2 of module M00862.
13. (24R,25R)-3alpha,7alpha,12alpha,24-Tetrahydroxy-5beta-cholestanoyl-CoA <=> 3alpha,7alpha,12alpha-Trihydroxy-5beta-24-oxocholestanoyl-CoA. Reaction R04812 (HSD17B4), as in step 3 of module M00862.
14. 3alpha,7alpha,12alpha-Trihydroxy-5beta-24-oxocholestanoyl-CoA <=> Choloyl-CoA. Reaction R03719 (SCP2), as in step 4 of module M00862.
15. Choloyl-CoA <=> Cholic acid. Choloyl-CoA + H2O <=> Cholic acid + CoA (R07296, EC 3.1.2.27). Catalysed by acyl-CoA thioesterase 8: ACOT8 (103916207).
16. From the product of step 2: 7alpha-Hydroxycholest-4-en-3-one <=> 7alpha-Hydroxy-5beta-cholestan-3-one. 7alpha-Hydroxy-5beta-cholestan-3-one + NADP+ <=> 7alpha-Hydroxycholest-4-en-3-one + NADPH + H+ (R04817, EC 1.3.1.3). Catalysed by 3-oxo-5-beta-steroid 4-dehydrogenase: AKR1D1.
17. 7alpha-Hydroxy-5beta-cholestan-3-one <=> 3alpha,7alpha-Dihydroxy-5beta-cholestane. Reaction R04818 or R04819.
18. 3alpha,7alpha-Dihydroxy-5beta-cholestane <=> 3alpha,7alpha,26-Trihydroxy-5beta-cholestane. 3alpha,7alpha-Dihydroxy-5beta-cholestane + Oxygen + 2 H+ + 2 Reduced adrenal ferredoxin <=> 3alpha,7alpha,26-Trihydroxy-5beta-cholestane + H2O + 2 Oxidized adrenal ferredoxin (R04806, EC 1.14.15.15). Catalysed by cholestanetriol 26-monooxygenase: 103917680.
19. 3alpha,7alpha,26-Trihydroxy-5beta-cholestane <=> 3alpha,7alpha-Dihydroxy-5beta-cholestan-26-al (R08758, EC 1.14.15.15). Catalysed by cholestanetriol 26-monooxygenase: 103917680.
20. 3alpha,7alpha-Dihydroxy-5beta-cholestan-26-al <=> 3alpha,7alpha-Dihydroxy-5beta-cholestanate. 3alpha,7alpha-Dihydroxy-5beta-cholestan-26-al + Oxygen + 2 H+ + 2 Reduced adrenal ferredoxin <=> 3alpha,7alpha-Dihydroxy-5beta-cholestanate + H2O + 2 Oxidized adrenal ferredoxin (R08760, EC 1.14.15.15). Catalysed by cholestanetriol 26-monooxygenase: 103917680.
21. 3alpha,7alpha-Dihydroxy-5beta-cholestanate <=> (25R)-3alpha,7alpha-Dihydroxy-5beta-cholestanoyl-CoA. Reaction R08738.
22. (25R)-3alpha,7alpha-Dihydroxy-5beta-cholestanoyl-CoA <=> (25S)-3alpha,7alpha-Dihydroxy-5beta-cholestanoyl-CoA (R08739, EC 5.1.99.4). Catalysed by alpha-methylacyl-CoA racemase: AMACR.
23. (25S)-3alpha,7alpha-Dihydroxy-5beta-cholestanoyl-CoA <=> (24E)-3alpha,7alpha-Dihydroxy-5beta-cholest-24-enoyl-CoA. Reaction R08740 (ACOX2), as in step 5 of module M00862.
24. (24E)-3alpha,7alpha-Dihydroxy-5beta-cholest-24-enoyl-CoA <=> (24R,25R)-3alpha,7alpha,24-Trihydroxy-5beta-cholestanoyl-CoA. Reaction R04809 (HSD17B4), as in step 6 of module M00862.
25. (24R,25R)-3alpha,7alpha,24-Trihydroxy-5beta-cholestanoyl-CoA <=> 3alpha,7alpha-Dihydroxy-5beta-24-oxocholestanoyl-CoA. Reaction R04810 (HSD17B4), as in step 7 of module M00862.
26. 3alpha,7alpha-Dihydroxy-5beta-24-oxocholestanoyl-CoA <=> Chenodeoxycholoyl-CoA. Reaction R04811 (SCP2), as in step 8 of module M00862.
27. Chenodeoxycholoyl-CoA <=> Chenodeoxycholate. Chenodeoxycholate + CoA <=> Chenodeoxycholoyl-CoA + H2O (R03974, EC 3.1.2.27). Catalysed by acyl-CoA thioesterase 8: ACOT8.

N-glycan precursor biosynthesis (module M00055, partly present)
1. Dolichyl phosphate <=> N-Acetyl-D-glucosaminyldiphosphodolichol. UDP-N-acetyl-alpha-D-glucosamine + Dolichyl phosphate <=> UMP + N-Acetyl-D-glucosaminyldiphosphodolichol (R05969, EC 2.7.8.15). Catalysed by UDP-N-acetylglucosamine--dolichyl-phosphate N-acetylglucosaminephosphotransferase: DPAGT1 (103916417).
2. N-Acetyl-D-glucosaminyldiphosphodolichol <=> N,N'-Chitobiosyldiphosphodolichol. UDP-N-acetyl-D-glucosamine + N-Acetyl-D-glucosaminyldiphosphodolichol <=> UDP + N,N'-Chitobiosyldiphosphodolichol (R05970, EC 2.4.1.141). Catalysed by beta-1,4-N-acetylglucosaminyltransferase: ALG14 (103925184).
3. N,N'-Chitobiosyldiphosphodolichol <=> (GlcNAc)2 (Man)1 (PP-Dol)1. GDP-D-mannose + N,N'-Chitobiosyldiphosphodolichol <=> GDP + G00003 (R05972, EC 2.4.1.142). Catalysed by beta-1,4-mannosyltransferase: ALG1 (103917192).
4. (GlcNAc)2 (Man)1 (PP-Dol)1 <=> (GlcNAc)2 (Man)2 (PP-Dol)1. GDP-D-mannose + G00003 <=> GDP + G00004 (R05973, EC 2.4.1.132). Catalysed by alpha-1,3/alpha-1,6-mannosyltransferase: ALG2 (103917756).
5. (GlcNAc)2 (Man)2 (PP-Dol)1 <=> (GlcNAc)2 (Man)3 (PP-Dol)1. GDP-D-mannose + G00004 <=> GDP + G00005 (R06238, EC 2.4.1.257). Catalysed by alpha-1,3/alpha-1,6-mannosyltransferase: ALG2.
6. (GlcNAc)2 (Man)3 (PP-Dol)1 <=> (GlcNAc)2 (Man)4 (PP-Dol)1. G00005 + GDP-D-mannose <=> G10526 + GDP (R06127, EC 2.4.1.131). Catalysed by alpha-1,2-mannosyltransferase: ALG11 (103913476).
7. (GlcNAc)2 (Man)4 (PP-Dol)1 <=> (GlcNAc)2 (Man)5 (PP-Dol)1. G10526 + GDP-D-mannose <=> G00006 + GDP (R06128, EC 2.4.1.131). Catalysed by alpha-1,2-mannosyltransferase: ALG11.
8. (GlcNAc)2 (Man)5 (PP-Dol)1 <=> (GlcNAc)2 (Man)6 (PP-Dol)1. Reaction R06258.
9. (GlcNAc)2 (Man)6 (PP-Dol)1 <=> (GlcNAc)2 (Man)7 (PP-Dol)1. Dolichyl phosphate D-mannose + G10595 <=> Dolichyl phosphate + G10596 (R06259, EC 2.4.1.259). Catalysed by alpha-1,2-mannosyltransferase: ALG9 (103921550).
10. (GlcNAc)2 (Man)7 (PP-Dol)1 <=> (GlcNAc)2 (Man)8 (PP-Dol)1. Dolichyl phosphate D-mannose + G10596 <=> Dolichyl phosphate + G10597 (R06260, EC 2.4.1.260). Catalysed by alpha-1,6-mannosyltransferase: ALG12 (103912493).
11. (GlcNAc)2 (Man)8 (PP-Dol)1 <=> (GlcNAc)2 (Man)9 (PP-Dol)1. Dolichyl phosphate D-mannose + G10597 <=> Dolichyl phosphate + G00007 (R06261, EC 2.4.1.261). Catalysed by alpha-1,2-mannosyltransferase: ALG9.
12. From the substrate of step 1: Dolichyl phosphate <=> Dolichyl beta-D-glucosyl phosphate. UDP-glucose + Dolichyl phosphate <=> UDP + Dolichyl beta-D-glucosyl phosphate (R01005, EC 2.4.1.117). Catalysed by dolichyl-phosphate beta-glucosyltransferase: ALG5 (103920175).
13. Dolichyl beta-D-glucosyl phosphate + (GlcNAc)2 (Man)9 (PP-Dol)1 <=> (Glc)1 (GlcNAc)2 (Man)9 (PP-Dol)1. Dolichyl D-glucosyl phosphate + G00007 <=> Dolichyl phosphate + G10598 (R06262, EC 2.4.1.267). Catalysed by alpha-1,3-glucosyltransferase: ALG6 (103913333).
14. (Glc)1 (GlcNAc)2 (Man)9 (PP-Dol)1 <=> (Glc)2 (GlcNAc)2 (Man)9 (PP-Dol)1. Dolichyl D-glucosyl phosphate + G10598 <=> Dolichyl phosphate + G10599 (R06263, EC 2.4.1.265). Catalysed by alpha-1,3-glucosyltransferase: ALG8 (103916491).
15. (Glc)2 (GlcNAc)2 (Man)9 (PP-Dol)1 <=> (Glc)3 (GlcNAc)2 (Man)9 (PP-Dol)1. Dolichyl D-glucosyl phosphate + G10599 <=> Dolichyl phosphate + G00008 (R06264, EC 2.4.1.256). Catalysed by alpha-1,2-glucosyltransferase: 103917275.

Cholesterol biosynthesis, FPP => cholesterol (module M00101, partly present)
1. trans,trans-Farnesyl diphosphate <=> Presqualene diphosphate. 2 trans,trans-Farnesyl diphosphate <=> Diphosphate + Presqualene diphosphate (R00702, EC 2.5.1.21). Catalysed by farnesyl-diphosphate farnesyltransferase: FDFT1 (103913227).
2. Presqualene diphosphate <=> Squalene. Presqualene diphosphate + NADPH + H+ <=> Diphosphate + Squalene + NADP+ (R02872, EC 2.5.1.21). Catalysed by farnesyl-diphosphate farnesyltransferase: FDFT1.
3. Squalene <=> (S)-2,3-Epoxysqualene. Squalene + Oxygen + [Reduced NADPH---hemoprotein reductase] <=> (S)-2,3-Epoxysqualene + [Oxidized NADPH---hemoprotein reductase] + H2O (R02874, EC 1.14.14.17). Catalysed by squalene monooxygenase: SQLE (103916372).
4. (S)-2,3-Epoxysqualene <=> Lanosterol (R03199, EC 5.4.99.7). Catalysed by lanosterol synthase: LSS (103922915).
5. Lanosterol <=> 4,4-Dimethyl-5alpha-cholesta-8,14,24-trien-3beta-ol. Lanosterol + 3 [Reduced NADPH---hemoprotein reductase] + 3 Oxygen <=> 4,4-Dimethyl-5alpha-cholesta-8,14,24-trien-3beta-ol + Formate + 3 [Oxidized NADPH---hemoprotein reductase] + 4 H2O (R05640, EC 1.14.14.154). Catalysed by sterol 14alpha-demethylase: 103922388.
6. 4,4-Dimethyl-5alpha-cholesta-8,14,24-trien-3beta-ol <=> 14-Demethyllanosterol. 14-Demethyllanosterol + NADP+ <=> 4,4-Dimethyl-5alpha-cholesta-8,14,24-trien-3beta-ol + NADPH + H+ (R05639, EC 1.3.1.70). Catalysed by Delta14-sterol reductase (lamin-B receptor): LBR (103925018).
7. 14-Demethyllanosterol <=> 4alpha-Methylzymosterol-4-carboxylate. Reaction R07509.
8. 4alpha-Methylzymosterol-4-carboxylate <=> 3-Keto-4-methylzymosterol. 4alpha-Methylzymosterol-4-carboxylate + NADP+ <=> 3-Keto-4-methylzymosterol + NADPH + H+ + CO2 (R07494, EC 1.1.1.170). Catalysed by sterol-4alpha-carboxylate 3-dehydrogenase (decarboxylating): NSDHL (103925887).
9. 3-Keto-4-methylzymosterol <=> 4alpha-Methylzymosterol. 3-Keto-4-methylzymosterol + NADPH + H+ <=> 4alpha-Methylzymosterol + NADP+ (R07495, EC 1.1.1.270). Catalysed by 17beta-estradiol 17-dehydrogenase / 3beta-hydroxysteroid 3-dehydrogenase: HSD17B7 (103914076).
10. 4alpha-Methylzymosterol <=> 4alpha-Carboxy-5alpha-cholesta-8,24-dien-3beta-ol. Reaction R12403.
11. 4alpha-Carboxy-5alpha-cholesta-8,24-dien-3beta-ol <=> Zymosterone. 4alpha-Carboxy-5alpha-cholesta-8,24-dien-3beta-ol + NADP+ <=> Zymosterone + NADPH + H+ + CO2 (R12404, EC 1.1.1.170). Catalysed by sterol-4alpha-carboxylate 3-dehydrogenase (decarboxylating): NSDHL.
12. Zymosterone <=> Zymosterol. Zymosterone + NADPH + H+ <=> Zymosterol + NADP+ (R12405, EC 1.1.1.270). Catalysed by 17beta-estradiol 17-dehydrogenase / 3beta-hydroxysteroid 3-dehydrogenase: HSD17B7.
13. Zymosterol <=> 5alpha-Cholest-8-en-3beta-ol. Zymosterol + NADPH + H+ <=> 5alpha-Cholest-8-en-3beta-ol + NADP+ (R07498, EC 1.3.1.72). Catalysed by Delta24-sterol reductase: DHCR24 (103913312).
14. 5alpha-Cholest-8-en-3beta-ol <=> Lathosterol. Reaction R03353.
15. Lathosterol <=> 7-Dehydrocholesterol. Lathosterol + 2 Ferrocytochrome b5 + Oxygen + 2 H+ <=> 7-Dehydrocholesterol + 2 Ferricytochrome b5 + 2 H2O (R07215, EC 1.14.19.20). Catalysed by Delta7-sterol 5-desaturase: SC5D (103916253).
16. 7-Dehydrocholesterol <=> Cholesterol. Cholesterol + NAD+ <=> 7-Dehydrocholesterol + NADH + H+ (R01451, EC 1.3.1.21). Catalysed by 7-dehydrocholesterol reductase: DHCR7 (103925768). Alternatively: Cholesterol + NADP+ <=> 7-Dehydrocholesterol + NADPH + H+ (R01456, EC 1.3.1.21). Catalysed by 7-dehydrocholesterol reductase: DHCR7.

Citrate cycle (TCA cycle, Krebs cycle) (module M00009, partly present)
1. Acetyl-CoA + Oxaloacetate <=> Citrate. Reaction R00351.
2. Citrate <=> Isocitrate. Citrate <=> cis-Aconitate + H2O (R01325, EC 4.2.1.3). Catalysed by aconitate hydratase: ACO2 (103915759), ACO1 (103921035). Then: Isocitrate <=> cis-Aconitate + H2O (R01900, EC 4.2.1.3). Catalysed by aconitate hydratase: ACO2, ACO1. Alternatively: Citrate <=> Isocitrate (R01324, EC 4.2.1.3). Catalysed by aconitate hydratase: ACO2, ACO1.
3. Isocitrate <=> 2-Oxoglutarate. Isocitrate + NADP+ <=> Oxalosuccinate + NADPH + H+ (R01899, EC 1.1.1.42). Catalysed by isocitrate dehydrogenase: IDH2 (103914787), IDH1 (103923780). Then: Oxalosuccinate <=> 2-Oxoglutarate + CO2 (R00268, EC 1.1.1.42). Catalysed by isocitrate dehydrogenase: IDH2, IDH1. Alternatively: Isocitrate + NADP+ <=> 2-Oxoglutarate + CO2 + NADPH + H+ (R00267, EC 1.1.1.42). Catalysed by isocitrate dehydrogenase: IDH2, IDH1. Alternatively: Isocitrate + NAD+ <=> 2-Oxoglutarate + CO2 + NADH + H+ (R00709, EC 1.1.1.41). Catalysed by isocitrate dehydrogenase (NAD+): IDH3A (103922031), 103923705.
4. 2-Oxoglutarate + Enzyme N6-(lipoyl)lysine => [Dihydrolipoyllysine-residue succinyltransferase] S-succinyldihydrolipoyllysine. Reaction R00621 (OGDH, OGDHL), as in step 1 of module M00011. Then: Reaction R03316 (OGDH, OGDHL), as in step 1 of module M00011. Alternatively: Reaction R01700 (OGDH, OGDHL), as in step 1 of module M00011.
5. [Dihydrolipoyllysine-residue succinyltransferase] S-succinyldihydrolipoyllysine => Succinyl-CoA + Enzyme N6-(dihydrolipoyl)lysine. Reaction R02570 (DLST), as in step 2 of module M00011.
6. Enzyme N6-(dihydrolipoyl)lysine <=> Enzyme N6-(lipoyl)lysine. Reaction R07618 (DLD), as in step 3 of module M00011.
7. Succinyl-CoA <=> Succinate. Reaction R00432 (SUCLG1, SUCLA2, SUCLG2), as in step 4 of module M00011. Alternatively: Reaction R00727 (SUCLG1, SUCLA2, SUCLG2), as in step 4 of module M00011.
8. Succinate <=> Fumarate. Reaction R02164 (SDHA, SDHB, SDHC, SDHD), as in step 5 of module M00011.
9. Fumarate <=> (S)-Malate. Reaction R01082 (FH), as in step 6 of module M00011.
10. (S)-Malate <=> Oxaloacetate. Reaction R00342 (MDH1, MDH2), as in step 7 of module M00011.

De novo purine biosynthesis, PRPP + glutamine => IMP (module M00048, partly present)
1. 5-Phospho-alpha-D-ribose 1-diphosphate + L-Glutamine <=> 5-Phosphoribosylamine. 5-Phosphoribosylamine + Diphosphate + L-Glutamate <=> L-Glutamine + 5-Phospho-alpha-D-ribose 1-diphosphate + H2O (R01072, EC 2.4.2.14). Catalysed by amidophosphoribosyltransferase: PPAT (103926343).
2. 5-Phosphoribosylamine <=> 5'-Phosphoribosylglycinamide. ATP + 5-Phosphoribosylamine + Glycine <=> ADP + Orthophosphate + 5'-Phosphoribosylglycinamide (R04144, EC 6.3.4.13). Catalysed by phosphoribosylamine--glycine ligase / phosphoribosylglycinamide formyltransferase / phosphoribosylformylglycinamidine cyclo-ligase: GART (103920259), 103920317.
3. 5'-Phosphoribosylglycinamide <=> 5'-Phosphoribosyl-N-formylglycinamide. 10-Formyltetrahydrofolate + 5'-Phosphoribosylglycinamide <=> Tetrahydrofolate + 5'-Phosphoribosyl-N-formylglycinamide (R04325, EC 2.1.2.2). Catalysed by phosphoribosylamine--glycine ligase / phosphoribosylglycinamide formyltransferase / phosphoribosylformylglycinamidine cyclo-ligase: GART, 103920317.
4. 5'-Phosphoribosyl-N-formylglycinamide <=> 2-(Formamido)-N1-(5'-phosphoribosyl)acetamidine. Reaction R04463.
5. 2-(Formamido)-N1-(5'-phosphoribosyl)acetamidine <=> Aminoimidazole ribotide. ATP + 2-(Formamido)-N1-(5'-phosphoribosyl)acetamidine <=> ADP + Orthophosphate + Aminoimidazole ribotide (R04208, EC 6.3.3.1). Catalysed by phosphoribosylamine--glycine ligase / phosphoribosylglycinamide formyltransferase / phosphoribosylformylglycinamidine cyclo-ligase: GART, 103920317.
6. Aminoimidazole ribotide <=> 5-Carboxyamino-1-(5-phospho-D-ribosyl)imidazole. Reaction R07404.
7. 5-Carboxyamino-1-(5-phospho-D-ribosyl)imidazole <=> 1-(5-Phospho-D-ribosyl)-5-amino-4-imidazolecarboxylate. Reaction R07405.
* Alternative to steps 6-7: Aminoimidazole ribotide <=> 1-(5-Phospho-D-ribosyl)-5-amino-4-imidazolecarboxylate. 1-(5-Phospho-D-ribosyl)-5-amino-4-imidazolecarboxylate <=> Aminoimidazole ribotide + CO2 (R04209, EC 4.1.1.21). Catalysed by phosphoribosylaminoimidazole carboxylase / phosphoribosylaminoimidazole-succinocarboxamide synthase: 103926281, 103926342.
8. 1-(5-Phospho-D-ribosyl)-5-amino-4-imidazolecarboxylate <=> 1-(5'-Phosphoribosyl)-5-amino-4-(N-succinocarboxamide)-imidazole. ATP + 1-(5-Phospho-D-ribosyl)-5-amino-4-imidazolecarboxylate + L-Aspartate <=> ADP + Orthophosphate + 1-(5'-Phosphoribosyl)-5-amino-4-(N-succinocarboxamide)-imidazole (R04591, EC 6.3.2.6). Catalysed by phosphoribosylaminoimidazole carboxylase / phosphoribosylaminoimidazole-succinocarboxamide synthase: 103926281, 103926342.
9. 1-(5'-Phosphoribosyl)-5-amino-4-(N-succinocarboxamide)-imidazole <=> 1-(5'-Phosphoribosyl)-5-amino-4-imidazolecarboxamide. 1-(5'-Phosphoribosyl)-5-amino-4-(N-succinocarboxamide)-imidazole <=> Fumarate + 1-(5'-Phosphoribosyl)-5-amino-4-imidazolecarboxamide (R04559, EC 4.3.2.2). Catalysed by adenylosuccinate lyase: ADSL.
10. 1-(5'-Phosphoribosyl)-5-amino-4-imidazolecarboxamide <=> 1-(5'-Phosphoribosyl)-5-formamido-4-imidazolecarboxamide. 10-Formyltetrahydrofolate + 1-(5'-Phosphoribosyl)-5-amino-4-imidazolecarboxamide <=> Tetrahydrofolate + 1-(5'-Phosphoribosyl)-5-formamido-4-imidazolecarboxamide (R04560, EC 2.1.2.3). Catalysed by phosphoribosylaminoimidazolecarboxamide formyltransferase / IMP cyclohydrolase: ATIC (103921664).
11. 1-(5'-Phosphoribosyl)-5-formamido-4-imidazolecarboxamide <=> IMP. IMP + H2O <=> 1-(5'-Phosphoribosyl)-5-formamido-4-imidazolecarboxamide (R01127, EC 3.5.4.10). Catalysed by phosphoribosylaminoimidazolecarboxamide formyltransferase / IMP cyclohydrolase: ATIC.

Lysine degradation, lysine => saccharopine => acetoacetyl-CoA (module M00032, partly present)
1. L-Lysine <=> N6-(L-1,3-Dicarboxypropyl)-L-lysine. N6-(L-1,3-Dicarboxypropyl)-L-lysine + NADP+ + H2O <=> L-Lysine + 2-Oxoglutarate + NADPH + H+ (R00716, EC 1.5.1.8). Catalysed by alpha-aminoadipic semialdehyde synthase: AASS (103923842).
2. N6-(L-1,3-Dicarboxypropyl)-L-lysine <=> L-2-Aminoadipate 6-semialdehyde. N6-(L-1,3-Dicarboxypropyl)-L-lysine + NAD+ + H2O <=> L-Glutamate + L-2-Aminoadipate 6-semialdehyde + NADH + H+ (R02313, EC 1.5.1.9). Catalysed by alpha-aminoadipic semialdehyde synthase: AASS.
